Porphyrin and chlorophyll metabolism in Helicobacter pylori BM012S
Subsystem of 1407463.3 (emmamglass/PATHGENN), a genome-scale metabolic model of Helicobacter pylori BM012S. It holds 13 reactions and 14 genes.
The model file names no subsystems; reactions are grouped by the subsystem or pathway that their identifiers have in BiGG, VMH, KEGG or MetaCyc, so a group may be only a fragment of its pathway.
Identifiers like heb:U063_1390 are KEGG genes, often of other species, which seem to stand in for this genome's matching genes.

- Protoporphyrin + Fe2+ ⇌ Heme + 2 H+ in the cytosol. FCLT (EC 4.99.1.1), encoded by heb:U063_1390.
- Co2+ + Sirohydrochlorin ⇌ Cobalt-precorrin 2 + 2 H+ in the cytosol. Anaerobic Cobalt Chelatase (EC 4.99.1.3), encoded by kal:KALB_1452.
- Cobalt-precorrin 5B + S-Adenosyl-L-methionine ⇌ Cobalt-precorrin 6 + S-Adenosyl-homocysteine + H+ in the cytosol. S-Adenosyl-L-Methionine:Cobalt-Precorrin-5B (C1)-Methyltransferase (EC 2.1.1.195), encoded by pth:PTH_0951 or fpra:CG447_11805.
- Mg + H2O + ATP + Protoporphyrin ⇌ Mg-protoporphyrin IX + ADP + Phosphate + 3 H+ in the cytosol. Magnesium-protoporphyrin IX chelatase (EC 6.6.1.1), encoded by abri:DFR85_08545.
- Dimethylbenzimidazole + Nicotinate ribonucleotide ⇌ alpha-Ribazole 5'-phosphate + H+ + Niacin in the cytosol. CobT (EC 2.4.2.21), encoded by bpsa:BBU_1201.
- UroporphyrinogenI + 4 H+ → CoproporphyrinogenI + 4 CO2 in the cytosol. RXN-10642 (EC 4.1.1.37), encoded by heb:U063_0910.
- O2 + 4 H+ + 4 Fe2+ ⇌ 4 fe3 + 2 H2O in the cytosol. Ferroxidase, Iron Ii:Oxygen Oxidoreductase (EC 1.16.3.1), encoded by saci:Sinac_7157.
- L-Glutamate1-semialdehyde ⇌ 5-Aminolevulinate in the cytosol. (S)-4-Amino-5-oxopentanoate 4,5-aminomutase (EC 5.4.3.8), encoded by heb:U063_0646.
- 2 5-Aminolevulinate → Porphobilinogen + 2 H2O + H+ in the cytosol. 5-Aminolevulinate hydro-lyase(adding 5-aminolevulinate and (EC 4.2.1.24), encoded by heb:U063_0502.
- H2O + 4 Porphobilinogen → 4 NH3 + Hydroxymethylbilane in the cytosol. (4-[2-carboxyethyl]-3-[carboxymethyl]pyrrol-2-yl)methyltransferase (hydrolysing) (EC 2.5.1.61, 4.3.1.8), encoded by heb:U063_0579.
- Hydroxymethylbilane ⇌ UroporphyrinogenIII + H2O in the cytosol. Hydroxymethylbilane hydro-lyase(cyclizing) (EC 4.2.1.75), encoded by heb:U063_0123.
- 4 H+ + UroporphyrinogenIII → 4 CO2 + CoproporphyrinogenIII in the cytosol. Uroporphyrinogen Iii Decarboxylase (EC 4.1.1.37), encoded by heb:U063_0910.
- CoproporphyrinogenIII + 2 S-Adenosyl-L-methionine ⇌ 2 L-Methionine + ProtoporphyrinogenIX + 2 5'-Deoxyadenosine + 2 CO2 in the cytosol. Coproporphyrinogen-Iii:S-Adenosyl-L-Methionine Oxidoreductase(Decarboxylating) (EC 1.3.98.3, 1.3.99.22), encoded by heb:U063_0121 or heb:U063_0969.

Genes: heb:U063_0121, heb:U063_0969, heb:U063_0123, heb:U063_1390, kal:KALB_1452, pth:PTH_0951, fpra:CG447_11805, abri:DFR85_08545, heb:U063_0502, bpsa:BBU_1201, heb:U063_0910, saci:Sinac_7157, heb:U063_0646, heb:U063_0579